Generated by homology with MetaCyc database (JunGeng/Microbiota-D3): pentose phosphate pathway (oxidative branch) I
Organism: Haemophilus parainfluenzae ATCC 33392
3 reactions and 3 genes.

1. glucose-6-phosphate dehydrogenase;glucose-6-phosphate 1-dehydrogenase;NADP+-dependent glucose-6-phosphate dehydrogenase, EC 1.1.1.49
   D-glucose-6-phosphate + NADP+ => 6-phospho D-glucono-1,5-lactone + NADPH + H+  (system)
   Genes: zwf

2. 6-phosphogluconolactonase, EC 3.1.1.31
   6-phospho D-glucono-1,5-lactone + H2O => D-gluconate 6-phosphate + H+  (system)
   Genes: pgl

3. 6-phosphogluconate dehydrogenase, decarboxylating;6-phosphogluconate dehydrogenase (decarboxylating), EC 1.1.1.44
   D-gluconate 6-phosphate + NADP+ => CO2 + NADPH + D-ribulose 5-phosphate  (system)
   Genes: gnd

Genes: zwf, gnd, pgl